2-nitrobenzoate degradation I in an organism or community that the file does not name
Subsystem of metaCycRxns (SysBioChalmers/RAVEN), a genome-scale metabolic model of an organism or community that the file does not name. It holds 6 reactions.

reaction | equation | compartment | EC | gene rule | PMID
4.1.1.77-RXN: (2Z)-5-oxohex-2-enedioate carboxy-lyase (2-oxopent-4-enoate-forming) | (3E)-2-oxohex-3-enedioate + H+ → CO2 + (2Z)-2-hydroxypenta-2,4-dienoate | several | 4.1.1.77 | - | -
RXN-8847: rxn07541 | o-Nitrobenzoate + 2 NADPH + 2 H+ → o-Hydroxylaminobenzoate + 2 NADP + H2O | several | - | - | -
RXN-8846: rxn07544 | o-Hydroxylaminobenzoate → 3-Hydroxyanthranilate | several | - | - | -
1.13.11.6-RXN: 3-Hydroxyanthranilate:oxygen 3,4-oxidoreductase (decyclizing) | 3-Hydroxyanthranilate + O2 → 2-Amino-3-carboxymuconate semialdehyde + H+ | several | 1.13.11.6 | - | -
AMINO-CARBOXYMUCONATE-SEMIALDEHYDE-RXN: 2-Amino-3-carboxymuconate semialdehyde carboxy-lyase | 2-Amino-3-carboxymuconate semialdehyde + H+ → 2-Aminomuconate semialdehyde + CO2 | several | 4.1.1.45 | - | -
1.2.1.32-RXN: 2-Aminomuconate semialdehyde:NAD+ 6-oxidoreductase | 2-Aminomuconate semialdehyde + NAD + H2O → o-Aminomuconate + NADH + H+ | several | 1.2.1.32 | - | -